Glyoxylate and dicarboxylate metabolism in Streptococcus agalactiae CCUG 44186
Subsystem of AGORA2 Streptococcus agalactiae CCUG 44186, a genome-scale metabolic model of Streptococcus agalactiae CCUG 44186, version 2.01. It holds 3 reactions and 3 genes.

1. Glycolate dehydrogenase (NAD), EC 1.1.1.26
   glyoxylate + H+ + NADH => glycolate + NAD+  (cytosol)
   Genes: (SAG0074_RS114935 and SAG0074_RS114935) or SAG0074_RS114935

2. Glycolate Dehydrogenase (NADP), EC 1.1.1.79
   glyoxylate + H+ + NADPH => glycolate + NADP+  (cytosol)
   Genes: SAG0074_RS114935 and SAG0074_RS114935

3. hydroxypyruvate isomerase, EC 5.3.1.22
   3-hydroxypyruvate <=> 2-Hydroxy-3-oxopropanoate  (cytosol)
   Genes: WP_000686152.1 or WP_001869113.1